One subsystem of Lactobacillus salivarius strain 778_LSAL (Tjmoutinho/Lactobacillus), a genome-scale metabolic model of Ligilactobacillus salivarius: 4 reactions and 4 genes.
The model file names no subsystems; reactions are grouped by the subsystem or pathway that their identifiers have in BiGG, VMH, KEGG or MetaCyc, so a group may be only a fragment of its pathway.

1. L-cysteinylglycine dipeptidase, EC 3.4.11.1, 3.4.11.2, 3.4.11.23
   H2O + Cys-Gly <=> Glycine + L-Cysteine  (cytosol)
   Genes: 1624_._28_._peg_._1203 or 1624_._28_._peg_._426

2. L-Glutamate:L-cysteine gamma-ligase (ADP-forming), EC 6.3.2.2
   ATP + L-Glutamate + L-Cysteine => ADP + Phosphate + H+ + gamma-Glutamylcysteine  (cytosol)
   Genes: 1624_._28_._peg_._799

3. glutathione gamma-glutamylaminopeptidase, EC 2.3.2.2, 3.4.19.13
   L-Glutamate + Cys-Gly => H2O + GSH  (cytosol)

4. Thiosulfate:thiol sulfurtransferase, EC 2.8.1.3
   2 GSH + H2S2O3 <=> H+ + Sulfite + Oxidized glutathione + H2S  (cytosol)
   Genes: 1624_._28_._peg_._79

Genes: 1624_._28_._peg_._799, 1624_._28_._peg_._1203, 1624_._28_._peg_._426, 1624_._28_._peg_._79

Subsystem: Glutathione metabolism